One subsystem of 224914.11 (emmamglass/ProbioticsAndWomensHealth), a genome-scale metabolic model of Brucella melitensis bv. 1 str. 16M: 5 reactions and 7 genes.
The model file names no subsystems; reactions are grouped by the subsystem or pathway that their identifiers have in BiGG, VMH, KEGG or MetaCyc, so a group may be only a fragment of its pathway.
The model names genes by KEGG entries, such as bme:BMEII0497. These are probably homologs, not this organism's own genes.

1. 3-hydroxy-5-methylhex-4-enoyl-CoA hydro-lyase, EC 4.2.1.-, 4.2.1.17
   (2E)-5-Methylhexa-2,4-dienoyl-CoA + H2O ⇌ 3-Hydroxy-5-methylhex-4-enoyl-CoA  (cytosol)
   Genes: bme:BMEII0497 or bmf:BAB2_1046 or bmel:DK63_1546 or bmel:DK63_214 or bmi:BMEA_B0222

2. 3-hydroxy-5-methylhex-4-enoyl-CoA:NAD+ oxidoreductase, EC 1.1.1.35
   3-Hydroxy-5-methylhex-4-enoyl-CoA + NAD ⇌ 5-Methyl-3-oxo-4-hexenoyl-CoA + NADH + H+  (cytosol)
   Genes: bme:BMEII0497

3. 3-methylcrotonyl-CoA:acetyl-CoA C-acyltransferase, EC 2.3.1.-, 2.3.1.16
   5-Methyl-3-oxo-4-hexenoyl-CoA + CoA ⇌ Acetyl-CoA + Dimethylacryloyl-CoA  (cytosol)
   Genes: bmf:BAB2_0606

4. 7-methyl-3-oxo-6-octenoyl-CoA:acetyl-CoA C-acyltransferase, EC 2.3.1.-, 2.3.1.16
   7-Methyl-3-oxo-6-octenoyl-CoA + CoA ⇌ 5-Methylhex-4-enoyl-CoA + Acetyl-CoA  (cytosol)
   Genes: bmf:BAB2_0606

5. 3-Hydroxy-3-(4-Methylpent-3-En-1-Yl)Glutaryl-Coa Acetate-Lyase (7-Methyl-3-Oxooct-6-Enoyl-Coa-Forming), EC 4.1.3.26, 4.1.3.4
   3-Hydroxy-3-(4-methylpent-3-en-1-yl)glutaryl-CoA ⇌ 7-Methyl-3-oxo-6-octenoyl-CoA + Acetate  (cytosol)
   Genes: bme:BMEI1926

Subsystem: Geraniol degradation